ME_matrix_GlcAer_WT (opencobra/cobratoolbox): Reactions with no subsystem (part 231 of 494)
Organism: an organism or community that the file does not name
61636 reactions.

- 10600 EF-G.GTP + 750 EF-Tu.GTP.ala1-tRNA + 350 EF-Tu.GTP.ala2-tRNA + 750 EF-Tu.GTP.arg1-tRNA + 50 EF-Tu.GTP.argX-tRNA + 300 EF-Tu.GTP.asn1-tRNA + 350 EF-Tu.GTP.asp1-tRNA + 25 EF-Tu.GTP.cysT-tRNA + 300 EF-Tu.GTP.gln1-tRNA + 125 EF-Tu.GTP.gln2-tRNA + 500 EF-Tu.GTP.glu1-tRNA + 500 EF-Tu.GTP.gly1-tRNA + 50 EF-Tu.GTP.glyT-tRNA + 125 EF-Tu.GTP.glyU-tRNA + 350 EF-Tu.GTP.hisR-tRNA + 525 EF-Tu.GTP.ile1-tRNA + 25 EF-Tu.GTP.ile2-tRNA + 675 EF-Tu.GTP.leu1-tRNA + 225 EF-Tu.GTP.leu2-tRNA + 350 EF-Tu.GTP.leuU-tRNA + 125 EF-Tu.GTP.leuW-tRNA + 125 EF-Tu.GTP.leuZ-tRNA + 400 EF-Tu.GTP.lys1-tRNA + 150 EF-Tu.GTP.met1-tRNA + 300 EF-Tu.GTP.phe1-tRNA + 400 EF-Tu.GTP.pro1-tRNA + 100 EF-Tu.GTP.pro2-tRNA + 75 EF-Tu.GTP.proL-tRNA + 100 EF-Tu.GTP.proM-tRNA + 100 EF-Tu.GTP.ser1-tRNA + 100 EF-Tu.GTP.ser2-tRNA + 75 EF-Tu.GTP.ser3-tRNA + 50 EF-Tu.GTP.serT-tRNA + 175 EF-Tu.GTP.serV-tRNA + 300 EF-Tu.GTP.thr1-tRNA + 100 EF-Tu.GTP.thr2-tRNA + 200 EF-Tu.GTP.thr3-tRNA + 50 EF-Tu.GTP.thrU-tRNA + 150 EF-Tu.GTP.trpT-tRNA + 375 EF-Tu.GTP.tyr1-tRNA + 425 EF-Tu.GTP.val1-tRNA + 150 EF-Tu.GTP.val2-tRNA + 250 EF-Tu.GTP.val3-tRNA + 53000 mg2 + rib_ini_b3633_25 -> rib_70_elo1_b3633_25_cplx. tl_elo_b3633_25_rib1, no gene assigned.
- 10575 H2O + rib_70_elo1_b3633_25_cplx -> 10575 EF-G.GDP + 10575 EF-Tu.GDP + 750 ala1_tRNA + 350 ala2_tRNA + 750 arg1_tRNA + 50 argX_tRNA + 300 asn1_tRNA + 350 asp1_tRNA + 25 cysT_tRNA + 25 fmet_tRNA + 300 gln1_tRNA + 125 gln2_tRNA + 500 glu1_tRNA + 500 gly1_tRNA + 50 glyT_tRNA + 125 glyU_tRNA + 21150 H+ + 325 hisR_tRNA + 525 ile1_tRNA + 25 ile2_tRNA + 675 leu1_tRNA + 225 leu2_tRNA + 350 leuU_tRNA + 125 leuW_tRNA + 125 leuZ_tRNA + 400 lys1_tRNA + 150 met1_tRNA + 53000 mg2 + 300 phe1_tRNA + 21150 Phosphate + 400 pro1_tRNA + 100 pro2_tRNA + 75 proL_tRNA + 100 proM_tRNA + rib_70_elo2_b3633_25_cplx + 100 ser1_tRNA + 100 ser2_tRNA + 75 ser3_tRNA + 50 serT_tRNA + 175 serV_tRNA + 300 thr1_tRNA + 100 thr2_tRNA + 200 thr3_tRNA + 50 thrU_tRNA + 150 trpT_tRNA + 375 tyr1_tRNA + 425 val1_tRNA + 150 val2_tRNA + 250 val3_tRNA. tl_elo_b3633_25_rib2, no gene assigned.
- 158 EF-G.GTP + 15 EF-Tu.GTP.ala1-tRNA + 4 EF-Tu.GTP.ala2-tRNA + 7 EF-Tu.GTP.arg1-tRNA + EF-Tu.GTP.argX-tRNA + 6 EF-Tu.GTP.asn1-tRNA + 6 EF-Tu.GTP.asp1-tRNA + 6 EF-Tu.GTP.gln1-tRNA + 2 EF-Tu.GTP.gln2-tRNA + 10 EF-Tu.GTP.glu1-tRNA + 4 EF-Tu.GTP.gly1-tRNA + 2 EF-Tu.GTP.glyU-tRNA + 9 EF-Tu.GTP.hisR-tRNA + 8 EF-Tu.GTP.ile1-tRNA + 11 EF-Tu.GTP.leu1-tRNA + EF-Tu.GTP.leu2-tRNA + 3 EF-Tu.GTP.leuZ-tRNA + 6 EF-Tu.GTP.lys1-tRNA + 8 EF-Tu.GTP.met1-tRNA + 9 EF-Tu.GTP.phe1-tRNA + 5 EF-Tu.GTP.pro1-tRNA + 2 EF-Tu.GTP.proL-tRNA + EF-Tu.GTP.ser2-tRNA + 3 EF-Tu.GTP.ser3-tRNA + EF-Tu.GTP.serT-tRNA + 4 EF-Tu.GTP.serV-tRNA + 4 EF-Tu.GTP.thr1-tRNA + EF-Tu.GTP.thr2-tRNA + 3 EF-Tu.GTP.thr3-tRNA + EF-Tu.GTP.trpT-tRNA + 2 EF-Tu.GTP.tyr1-tRNA + 9 EF-Tu.GTP.val1-tRNA + 3 EF-Tu.GTP.val2-tRNA + EF-Tu.GTP.val3-tRNA + 790 mg2 + rib_ini_b3634_1 -> rib_70_elo1_b3634_1_cplx. tl_elo_b3634_1_rib1, no gene assigned.
- 157 H2O + rib_70_elo1_b3634_1_cplx -> 157 EF-G.GDP + 157 EF-Tu.GDP + 14 ala1_tRNA + 4 ala2_tRNA + 7 arg1_tRNA + argX_tRNA + 6 asn1_tRNA + 6 asp1_tRNA + fmet_tRNA + 6 gln1_tRNA + 2 gln2_tRNA + 10 glu1_tRNA + 4 gly1_tRNA + 2 glyU_tRNA + 314 H+ + 9 hisR_tRNA + 8 ile1_tRNA + 11 leu1_tRNA + leu2_tRNA + 3 leuZ_tRNA + 6 lys1_tRNA + 8 met1_tRNA + 790 mg2 + 9 phe1_tRNA + 314 Phosphate + 5 pro1_tRNA + 2 proL_tRNA + rib_70_elo2_b3634_1_cplx + ser2_tRNA + 3 ser3_tRNA + serT_tRNA + 4 serV_tRNA + 4 thr1_tRNA + thr2_tRNA + 3 thr3_tRNA + trpT_tRNA + 2 tyr1_tRNA + 9 val1_tRNA + 3 val2_tRNA + val3_tRNA. tl_elo_b3634_1_rib2, no gene assigned.
- 632 EF-G.GTP + 60 EF-Tu.GTP.ala1-tRNA + 16 EF-Tu.GTP.ala2-tRNA + 28 EF-Tu.GTP.arg1-tRNA + 4 EF-Tu.GTP.argX-tRNA + 24 EF-Tu.GTP.asn1-tRNA + 24 EF-Tu.GTP.asp1-tRNA + 24 EF-Tu.GTP.gln1-tRNA + 8 EF-Tu.GTP.gln2-tRNA + 40 EF-Tu.GTP.glu1-tRNA + 16 EF-Tu.GTP.gly1-tRNA + 8 EF-Tu.GTP.glyU-tRNA + 36 EF-Tu.GTP.hisR-tRNA + 32 EF-Tu.GTP.ile1-tRNA + 44 EF-Tu.GTP.leu1-tRNA + 4 EF-Tu.GTP.leu2-tRNA + 12 EF-Tu.GTP.leuZ-tRNA + 24 EF-Tu.GTP.lys1-tRNA + 32 EF-Tu.GTP.met1-tRNA + 36 EF-Tu.GTP.phe1-tRNA + 20 EF-Tu.GTP.pro1-tRNA + 8 EF-Tu.GTP.proL-tRNA + 4 EF-Tu.GTP.ser2-tRNA + 12 EF-Tu.GTP.ser3-tRNA + 4 EF-Tu.GTP.serT-tRNA + 16 EF-Tu.GTP.serV-tRNA + 16 EF-Tu.GTP.thr1-tRNA + 4 EF-Tu.GTP.thr2-tRNA + 12 EF-Tu.GTP.thr3-tRNA + 4 EF-Tu.GTP.trpT-tRNA + 8 EF-Tu.GTP.tyr1-tRNA + 36 EF-Tu.GTP.val1-tRNA + 12 EF-Tu.GTP.val2-tRNA + 4 EF-Tu.GTP.val3-tRNA + 3160 mg2 + rib_ini_b3634_4 -> rib_70_elo1_b3634_4_cplx. tl_elo_b3634_4_rib1, no gene assigned.
- 628 H2O + rib_70_elo1_b3634_4_cplx -> 628 EF-G.GDP + 628 EF-Tu.GDP + 56 ala1_tRNA + 16 ala2_tRNA + 28 arg1_tRNA + 4 argX_tRNA + 24 asn1_tRNA + 24 asp1_tRNA + 4 fmet_tRNA + 24 gln1_tRNA + 8 gln2_tRNA + 40 glu1_tRNA + 16 gly1_tRNA + 8 glyU_tRNA + 1256 H+ + 36 hisR_tRNA + 32 ile1_tRNA + 44 leu1_tRNA + 4 leu2_tRNA + 12 leuZ_tRNA + 24 lys1_tRNA + 32 met1_tRNA + 3160 mg2 + 36 phe1_tRNA + 1256 Phosphate + 20 pro1_tRNA + 8 proL_tRNA + rib_70_elo2_b3634_4_cplx + 4 ser2_tRNA + 12 ser3_tRNA + 4 serT_tRNA + 16 serV_tRNA + 16 thr1_tRNA + 4 thr2_tRNA + 12 thr3_tRNA + 4 trpT_tRNA + 8 tyr1_tRNA + 36 val1_tRNA + 12 val2_tRNA + 4 val3_tRNA. tl_elo_b3634_4_rib2, no gene assigned.
- 1422 EF-G.GTP + 135 EF-Tu.GTP.ala1-tRNA + 36 EF-Tu.GTP.ala2-tRNA + 63 EF-Tu.GTP.arg1-tRNA + 9 EF-Tu.GTP.argX-tRNA + 54 EF-Tu.GTP.asn1-tRNA + 54 EF-Tu.GTP.asp1-tRNA + 54 EF-Tu.GTP.gln1-tRNA + 18 EF-Tu.GTP.gln2-tRNA + 90 EF-Tu.GTP.glu1-tRNA + 36 EF-Tu.GTP.gly1-tRNA + 18 EF-Tu.GTP.glyU-tRNA + 81 EF-Tu.GTP.hisR-tRNA + 72 EF-Tu.GTP.ile1-tRNA + 99 EF-Tu.GTP.leu1-tRNA + 9 EF-Tu.GTP.leu2-tRNA + 27 EF-Tu.GTP.leuZ-tRNA + 54 EF-Tu.GTP.lys1-tRNA + 72 EF-Tu.GTP.met1-tRNA + 81 EF-Tu.GTP.phe1-tRNA + 45 EF-Tu.GTP.pro1-tRNA + 18 EF-Tu.GTP.proL-tRNA + 9 EF-Tu.GTP.ser2-tRNA + 27 EF-Tu.GTP.ser3-tRNA + 9 EF-Tu.GTP.serT-tRNA + 36 EF-Tu.GTP.serV-tRNA + 36 EF-Tu.GTP.thr1-tRNA + 9 EF-Tu.GTP.thr2-tRNA + 27 EF-Tu.GTP.thr3-tRNA + 9 EF-Tu.GTP.trpT-tRNA + 18 EF-Tu.GTP.tyr1-tRNA + 81 EF-Tu.GTP.val1-tRNA + 27 EF-Tu.GTP.val2-tRNA + 9 EF-Tu.GTP.val3-tRNA + 7110 mg2 + rib_ini_b3634_9 -> rib_70_elo1_b3634_9_cplx. tl_elo_b3634_9_rib1, no gene assigned.
- 1413 H2O + rib_70_elo1_b3634_9_cplx -> 1413 EF-G.GDP + 1413 EF-Tu.GDP + 126 ala1_tRNA + 36 ala2_tRNA + 63 arg1_tRNA + 9 argX_tRNA + 54 asn1_tRNA + 54 asp1_tRNA + 9 fmet_tRNA + 54 gln1_tRNA + 18 gln2_tRNA + 90 glu1_tRNA + 36 gly1_tRNA + 18 glyU_tRNA + 2826 H+ + 81 hisR_tRNA + 72 ile1_tRNA + 99 leu1_tRNA + 9 leu2_tRNA + 27 leuZ_tRNA + 54 lys1_tRNA + 72 met1_tRNA + 7110 mg2 + 81 phe1_tRNA + 2826 Phosphate + 45 pro1_tRNA + 18 proL_tRNA + rib_70_elo2_b3634_9_cplx + 9 ser2_tRNA + 27 ser3_tRNA + 9 serT_tRNA + 36 serV_tRNA + 36 thr1_tRNA + 9 thr2_tRNA + 27 thr3_tRNA + 9 trpT_tRNA + 18 tyr1_tRNA + 81 val1_tRNA + 27 val2_tRNA + 9 val3_tRNA. tl_elo_b3634_9_rib2, no gene assigned.
- 4020 EF-G.GTP + 225 EF-Tu.GTP.ala1-tRNA + 30 EF-Tu.GTP.ala2-tRNA + 180 EF-Tu.GTP.arg1-tRNA + 105 EF-Tu.GTP.argX-tRNA + 90 EF-Tu.GTP.asn1-tRNA + 150 EF-Tu.GTP.asp1-tRNA + 90 EF-Tu.GTP.cysT-tRNA + 120 EF-Tu.GTP.gln1-tRNA + 30 EF-Tu.GTP.gln2-tRNA + 315 EF-Tu.GTP.glu1-tRNA + 195 EF-Tu.GTP.gly1-tRNA + 30 EF-Tu.GTP.glyT-tRNA + 90 EF-Tu.GTP.glyU-tRNA + 150 EF-Tu.GTP.hisR-tRNA + 180 EF-Tu.GTP.ile1-tRNA + 15 EF-Tu.GTP.ile2-tRNA + 285 EF-Tu.GTP.leu1-tRNA + 75 EF-Tu.GTP.leu2-tRNA + 105 EF-Tu.GTP.leuU-tRNA + 60 EF-Tu.GTP.leuZ-tRNA + 240 EF-Tu.GTP.lys1-tRNA + 45 EF-Tu.GTP.met1-tRNA + 90 EF-Tu.GTP.phe1-tRNA + 150 EF-Tu.GTP.pro1-tRNA + 45 EF-Tu.GTP.pro2-tRNA + 30 EF-Tu.GTP.proL-tRNA + 30 EF-Tu.GTP.proM-tRNA + 15 EF-Tu.GTP.ser2-tRNA + 30 EF-Tu.GTP.ser3-tRNA + 60 EF-Tu.GTP.serT-tRNA + 120 EF-Tu.GTP.serV-tRNA + 75 EF-Tu.GTP.thr1-tRNA + 15 EF-Tu.GTP.thr2-tRNA + 60 EF-Tu.GTP.thr3-tRNA + 15 EF-Tu.GTP.thrU-tRNA + 75 EF-Tu.GTP.trpT-tRNA + 120 EF-Tu.GTP.tyr1-tRNA + 225 EF-Tu.GTP.val1-tRNA + 60 EF-Tu.GTP.val3-tRNA + 20100 mg2 + rib_ini_b3635_15 -> rib_70_elo1_b3635_15_cplx. tl_elo_b3635_15_rib1, no gene assigned.
- 4005 H2O + rib_70_elo1_b3635_15_cplx -> 4005 EF-G.GDP + 4005 EF-Tu.GDP + 225 ala1_tRNA + 30 ala2_tRNA + 180 arg1_tRNA + 105 argX_tRNA + 90 asn1_tRNA + 150 asp1_tRNA + 90 cysT_tRNA + 15 fmet_tRNA + 120 gln1_tRNA + 30 gln2_tRNA + 315 glu1_tRNA + 195 gly1_tRNA + 30 glyT_tRNA + 90 glyU_tRNA + 8010 H+ + 150 hisR_tRNA + 180 ile1_tRNA + 15 ile2_tRNA + 285 leu1_tRNA + 75 leu2_tRNA + 105 leuU_tRNA + 60 leuZ_tRNA + 225 lys1_tRNA + 45 met1_tRNA + 20100 mg2 + 90 phe1_tRNA + 8010 Phosphate + 150 pro1_tRNA + 45 pro2_tRNA + 30 proL_tRNA + 30 proM_tRNA + rib_70_elo2_b3635_15_cplx + 15 ser2_tRNA + 30 ser3_tRNA + 60 serT_tRNA + 120 serV_tRNA + 75 thr1_tRNA + 15 thr2_tRNA + 60 thr3_tRNA + 15 thrU_tRNA + 75 trpT_tRNA + 120 tyr1_tRNA + 225 val1_tRNA + 60 val3_tRNA. tl_elo_b3635_15_rib2, no gene assigned.
- 268 EF-G.GTP + 15 EF-Tu.GTP.ala1-tRNA + 2 EF-Tu.GTP.ala2-tRNA + 12 EF-Tu.GTP.arg1-tRNA + 7 EF-Tu.GTP.argX-tRNA + 6 EF-Tu.GTP.asn1-tRNA + 10 EF-Tu.GTP.asp1-tRNA + 6 EF-Tu.GTP.cysT-tRNA + 8 EF-Tu.GTP.gln1-tRNA + 2 EF-Tu.GTP.gln2-tRNA + 21 EF-Tu.GTP.glu1-tRNA + 13 EF-Tu.GTP.gly1-tRNA + 2 EF-Tu.GTP.glyT-tRNA + 6 EF-Tu.GTP.glyU-tRNA + 10 EF-Tu.GTP.hisR-tRNA + 12 EF-Tu.GTP.ile1-tRNA + EF-Tu.GTP.ile2-tRNA + 19 EF-Tu.GTP.leu1-tRNA + 5 EF-Tu.GTP.leu2-tRNA + 7 EF-Tu.GTP.leuU-tRNA + 4 EF-Tu.GTP.leuZ-tRNA + 16 EF-Tu.GTP.lys1-tRNA + 3 EF-Tu.GTP.met1-tRNA + 6 EF-Tu.GTP.phe1-tRNA + 10 EF-Tu.GTP.pro1-tRNA + 3 EF-Tu.GTP.pro2-tRNA + 2 EF-Tu.GTP.proL-tRNA + 2 EF-Tu.GTP.proM-tRNA + EF-Tu.GTP.ser2-tRNA + 2 EF-Tu.GTP.ser3-tRNA + 4 EF-Tu.GTP.serT-tRNA + 8 EF-Tu.GTP.serV-tRNA + 5 EF-Tu.GTP.thr1-tRNA + EF-Tu.GTP.thr2-tRNA + 4 EF-Tu.GTP.thr3-tRNA + EF-Tu.GTP.thrU-tRNA + 5 EF-Tu.GTP.trpT-tRNA + 8 EF-Tu.GTP.tyr1-tRNA + 15 EF-Tu.GTP.val1-tRNA + 4 EF-Tu.GTP.val3-tRNA + 1340 mg2 + rib_ini_b3635_1 -> rib_70_elo1_b3635_1_cplx. tl_elo_b3635_1_rib1, no gene assigned.
- 267 H2O + rib_70_elo1_b3635_1_cplx -> 267 EF-G.GDP + 267 EF-Tu.GDP + 15 ala1_tRNA + 2 ala2_tRNA + 12 arg1_tRNA + 7 argX_tRNA + 6 asn1_tRNA + 10 asp1_tRNA + 6 cysT_tRNA + fmet_tRNA + 8 gln1_tRNA + 2 gln2_tRNA + 21 glu1_tRNA + 13 gly1_tRNA + 2 glyT_tRNA + 6 glyU_tRNA + 534 H+ + 10 hisR_tRNA + 12 ile1_tRNA + ile2_tRNA + 19 leu1_tRNA + 5 leu2_tRNA + 7 leuU_tRNA + 4 leuZ_tRNA + 15 lys1_tRNA + 3 met1_tRNA + 1340 mg2 + 6 phe1_tRNA + 534 Phosphate + 10 pro1_tRNA + 3 pro2_tRNA + 2 proL_tRNA + 2 proM_tRNA + rib_70_elo2_b3635_1_cplx + ser2_tRNA + 2 ser3_tRNA + 4 serT_tRNA + 8 serV_tRNA + 5 thr1_tRNA + thr2_tRNA + 4 thr3_tRNA + thrU_tRNA + 5 trpT_tRNA + 8 tyr1_tRNA + 15 val1_tRNA + 4 val3_tRNA. tl_elo_b3635_1_rib2, no gene assigned.
- 1876 EF-G.GTP + 105 EF-Tu.GTP.ala1-tRNA + 14 EF-Tu.GTP.ala2-tRNA + 84 EF-Tu.GTP.arg1-tRNA + 49 EF-Tu.GTP.argX-tRNA + 42 EF-Tu.GTP.asn1-tRNA + 70 EF-Tu.GTP.asp1-tRNA + 42 EF-Tu.GTP.cysT-tRNA + 56 EF-Tu.GTP.gln1-tRNA + 14 EF-Tu.GTP.gln2-tRNA + 147 EF-Tu.GTP.glu1-tRNA + 91 EF-Tu.GTP.gly1-tRNA + 14 EF-Tu.GTP.glyT-tRNA + 42 EF-Tu.GTP.glyU-tRNA + 70 EF-Tu.GTP.hisR-tRNA + 84 EF-Tu.GTP.ile1-tRNA + 7 EF-Tu.GTP.ile2-tRNA + 133 EF-Tu.GTP.leu1-tRNA + 35 EF-Tu.GTP.leu2-tRNA + 49 EF-Tu.GTP.leuU-tRNA + 28 EF-Tu.GTP.leuZ-tRNA + 112 EF-Tu.GTP.lys1-tRNA + 21 EF-Tu.GTP.met1-tRNA + 42 EF-Tu.GTP.phe1-tRNA + 70 EF-Tu.GTP.pro1-tRNA + 21 EF-Tu.GTP.pro2-tRNA + 14 EF-Tu.GTP.proL-tRNA + 14 EF-Tu.GTP.proM-tRNA + 7 EF-Tu.GTP.ser2-tRNA + 14 EF-Tu.GTP.ser3-tRNA + 28 EF-Tu.GTP.serT-tRNA + 56 EF-Tu.GTP.serV-tRNA + 35 EF-Tu.GTP.thr1-tRNA + 7 EF-Tu.GTP.thr2-tRNA + 28 EF-Tu.GTP.thr3-tRNA + 7 EF-Tu.GTP.thrU-tRNA + 35 EF-Tu.GTP.trpT-tRNA + 56 EF-Tu.GTP.tyr1-tRNA + 105 EF-Tu.GTP.val1-tRNA + 28 EF-Tu.GTP.val3-tRNA + 9380 mg2 + rib_ini_b3635_7 -> rib_70_elo1_b3635_7_cplx. tl_elo_b3635_7_rib1, no gene assigned.
- 1869 H2O + rib_70_elo1_b3635_7_cplx -> 1869 EF-G.GDP + 1869 EF-Tu.GDP + 105 ala1_tRNA + 14 ala2_tRNA + 84 arg1_tRNA + 49 argX_tRNA + 42 asn1_tRNA + 70 asp1_tRNA + 42 cysT_tRNA + 7 fmet_tRNA + 56 gln1_tRNA + 14 gln2_tRNA + 147 glu1_tRNA + 91 gly1_tRNA + 14 glyT_tRNA + 42 glyU_tRNA + 3738 H+ + 70 hisR_tRNA + 84 ile1_tRNA + 7 ile2_tRNA + 133 leu1_tRNA + 35 leu2_tRNA + 49 leuU_tRNA + 28 leuZ_tRNA + 105 lys1_tRNA + 21 met1_tRNA + 9380 mg2 + 42 phe1_tRNA + 3738 Phosphate + 70 pro1_tRNA + 21 pro2_tRNA + 14 proL_tRNA + 14 proM_tRNA + rib_70_elo2_b3635_7_cplx + 7 ser2_tRNA + 14 ser3_tRNA + 28 serT_tRNA + 56 serV_tRNA + 35 thr1_tRNA + 7 thr2_tRNA + 28 thr3_tRNA + 7 thrU_tRNA + 35 trpT_tRNA + 56 tyr1_tRNA + 105 val1_tRNA + 28 val3_tRNA. tl_elo_b3635_7_rib2, no gene assigned.
- 54 EF-G.GTP + 3 EF-Tu.GTP.ala1-tRNA + 3 EF-Tu.GTP.arg1-tRNA + EF-Tu.GTP.asn1-tRNA + EF-Tu.GTP.asp1-tRNA + EF-Tu.GTP.gln1-tRNA + 4 EF-Tu.GTP.glu1-tRNA + 3 EF-Tu.GTP.gly1-tRNA + 2 EF-Tu.GTP.hisR-tRNA + 4 EF-Tu.GTP.ile1-tRNA + 3 EF-Tu.GTP.leu1-tRNA + 12 EF-Tu.GTP.lys1-tRNA + 2 EF-Tu.GTP.phe1-tRNA + EF-Tu.GTP.pro1-tRNA + EF-Tu.GTP.proM-tRNA + 2 EF-Tu.GTP.ser2-tRNA + EF-Tu.GTP.thr1-tRNA + 3 EF-Tu.GTP.thr2-tRNA + EF-Tu.GTP.thr3-tRNA + 2 EF-Tu.GTP.tyr1-tRNA + EF-Tu.GTP.val1-tRNA + 3 EF-Tu.GTP.val3-tRNA + 270 mg2 + rib_ini_b3636_1 -> rib_70_elo1_b3636_1_cplx. tl_elo_b3636_1_rib1, no gene assigned.
- 53 H2O + rib_70_elo1_b3636_1_cplx -> 53 EF-G.GDP + 53 EF-Tu.GDP + 3 ala1_tRNA + 3 arg1_tRNA + asn1_tRNA + asp1_tRNA + fmet_tRNA + gln1_tRNA + 4 glu1_tRNA + 3 gly1_tRNA + 106 H+ + 2 hisR_tRNA + 4 ile1_tRNA + 3 leu1_tRNA + 11 lys1_tRNA + 270 mg2 + 2 phe1_tRNA + 106 Phosphate + pro1_tRNA + proM_tRNA + rib_70_elo2_b3636_1_cplx + 2 ser2_tRNA + thr1_tRNA + 3 thr2_tRNA + thr3_tRNA + 2 tyr1_tRNA + val1_tRNA + 3 val3_tRNA. tl_elo_b3636_1_rib2, no gene assigned.
- 162 EF-G.GTP + 9 EF-Tu.GTP.ala1-tRNA + 9 EF-Tu.GTP.arg1-tRNA + 3 EF-Tu.GTP.asn1-tRNA + 3 EF-Tu.GTP.asp1-tRNA + 3 EF-Tu.GTP.gln1-tRNA + 12 EF-Tu.GTP.glu1-tRNA + 9 EF-Tu.GTP.gly1-tRNA + 6 EF-Tu.GTP.hisR-tRNA + 12 EF-Tu.GTP.ile1-tRNA + 9 EF-Tu.GTP.leu1-tRNA + 36 EF-Tu.GTP.lys1-tRNA + 6 EF-Tu.GTP.phe1-tRNA + 3 EF-Tu.GTP.pro1-tRNA + 3 EF-Tu.GTP.proM-tRNA + 6 EF-Tu.GTP.ser2-tRNA + 3 EF-Tu.GTP.thr1-tRNA + 9 EF-Tu.GTP.thr2-tRNA + 3 EF-Tu.GTP.thr3-tRNA + 6 EF-Tu.GTP.tyr1-tRNA + 3 EF-Tu.GTP.val1-tRNA + 9 EF-Tu.GTP.val3-tRNA + 810 mg2 + rib_ini_b3636_3 -> rib_70_elo1_b3636_3_cplx. tl_elo_b3636_3_rib1, no gene assigned.
- 159 H2O + rib_70_elo1_b3636_3_cplx -> 159 EF-G.GDP + 159 EF-Tu.GDP + 9 ala1_tRNA + 9 arg1_tRNA + 3 asn1_tRNA + 3 asp1_tRNA + 3 fmet_tRNA + 3 gln1_tRNA + 12 glu1_tRNA + 9 gly1_tRNA + 318 H+ + 6 hisR_tRNA + 12 ile1_tRNA + 9 leu1_tRNA + 33 lys1_tRNA + 810 mg2 + 6 phe1_tRNA + 318 Phosphate + 3 pro1_tRNA + 3 proM_tRNA + rib_70_elo2_b3636_3_cplx + 6 ser2_tRNA + 3 thr1_tRNA + 9 thr2_tRNA + 3 thr3_tRNA + 6 tyr1_tRNA + 3 val1_tRNA + 9 val3_tRNA. tl_elo_b3636_3_rib2, no gene assigned.
- 77 EF-G.GTP + 4 EF-Tu.GTP.ala1-tRNA + EF-Tu.GTP.ala2-tRNA + 11 EF-Tu.GTP.arg1-tRNA + 4 EF-Tu.GTP.asn1-tRNA + 2 EF-Tu.GTP.asp1-tRNA + EF-Tu.GTP.cysT-tRNA + EF-Tu.GTP.gln2-tRNA + 4 EF-Tu.GTP.glu1-tRNA + 5 EF-Tu.GTP.gly1-tRNA + 3 EF-Tu.GTP.hisR-tRNA + 2 EF-Tu.GTP.ile1-tRNA + 6 EF-Tu.GTP.leu1-tRNA + 7 EF-Tu.GTP.lys1-tRNA + EF-Tu.GTP.met1-tRNA + 3 EF-Tu.GTP.phe1-tRNA + 2 EF-Tu.GTP.pro1-tRNA + 2 EF-Tu.GTP.ser1-tRNA + 2 EF-Tu.GTP.ser2-tRNA + EF-Tu.GTP.serV-tRNA + 2 EF-Tu.GTP.thr1-tRNA + 2 EF-Tu.GTP.thr2-tRNA + EF-Tu.GTP.thrU-tRNA + EF-Tu.GTP.trpT-tRNA + EF-Tu.GTP.tyr1-tRNA + 3 EF-Tu.GTP.val1-tRNA + 2 EF-Tu.GTP.val2-tRNA + 3 EF-Tu.GTP.val3-tRNA + 385 mg2 + rib_ini_b3637_1 -> rib_70_elo1_b3637_1_cplx. tl_elo_b3637_1_rib1, no gene assigned.
- 76 H2O + rib_70_elo1_b3637_1_cplx -> 76 EF-G.GDP + 76 EF-Tu.GDP + 4 ala1_tRNA + ala2_tRNA + 11 arg1_tRNA + 4 asn1_tRNA + 2 asp1_tRNA + cysT_tRNA + fmet_tRNA + gln2_tRNA + 4 glu1_tRNA + 5 gly1_tRNA + 152 H+ + 3 hisR_tRNA + 2 ile1_tRNA + 6 leu1_tRNA + 7 lys1_tRNA + met1_tRNA + 385 mg2 + 3 phe1_tRNA + 152 Phosphate + 2 pro1_tRNA + rib_70_elo2_b3637_1_cplx + 2 ser1_tRNA + 2 ser2_tRNA + serV_tRNA + 2 thr1_tRNA + 2 thr2_tRNA + thrU_tRNA + trpT_tRNA + 3 val1_tRNA + 2 val2_tRNA + 3 val3_tRNA. tl_elo_b3637_1_rib2, no gene assigned.
- 154 EF-G.GTP + 8 EF-Tu.GTP.ala1-tRNA + 2 EF-Tu.GTP.ala2-tRNA + 22 EF-Tu.GTP.arg1-tRNA + 8 EF-Tu.GTP.asn1-tRNA + 4 EF-Tu.GTP.asp1-tRNA + 2 EF-Tu.GTP.cysT-tRNA + 2 EF-Tu.GTP.gln2-tRNA + 8 EF-Tu.GTP.glu1-tRNA + 10 EF-Tu.GTP.gly1-tRNA + 6 EF-Tu.GTP.hisR-tRNA + 4 EF-Tu.GTP.ile1-tRNA + 12 EF-Tu.GTP.leu1-tRNA + 14 EF-Tu.GTP.lys1-tRNA + 2 EF-Tu.GTP.met1-tRNA + 6 EF-Tu.GTP.phe1-tRNA + 4 EF-Tu.GTP.pro1-tRNA + 4 EF-Tu.GTP.ser1-tRNA + 4 EF-Tu.GTP.ser2-tRNA + 2 EF-Tu.GTP.serV-tRNA + 4 EF-Tu.GTP.thr1-tRNA + 4 EF-Tu.GTP.thr2-tRNA + 2 EF-Tu.GTP.thrU-tRNA + 2 EF-Tu.GTP.trpT-tRNA + 2 EF-Tu.GTP.tyr1-tRNA + 6 EF-Tu.GTP.val1-tRNA + 4 EF-Tu.GTP.val2-tRNA + 6 EF-Tu.GTP.val3-tRNA + 770 mg2 + rib_ini_b3637_2 -> rib_70_elo1_b3637_2_cplx. tl_elo_b3637_2_rib1, no gene assigned.
- 152 H2O + rib_70_elo1_b3637_2_cplx -> 152 EF-G.GDP + 152 EF-Tu.GDP + 8 ala1_tRNA + 2 ala2_tRNA + 22 arg1_tRNA + 8 asn1_tRNA + 4 asp1_tRNA + 2 cysT_tRNA + 2 fmet_tRNA + 2 gln2_tRNA + 8 glu1_tRNA + 10 gly1_tRNA + 304 H+ + 6 hisR_tRNA + 4 ile1_tRNA + 12 leu1_tRNA + 14 lys1_tRNA + 2 met1_tRNA + 770 mg2 + 6 phe1_tRNA + 304 Phosphate + 4 pro1_tRNA + rib_70_elo2_b3637_2_cplx + 4 ser1_tRNA + 4 ser2_tRNA + 2 serV_tRNA + 4 thr1_tRNA + 4 thr2_tRNA + 2 thrU_tRNA + 2 trpT_tRNA + 6 val1_tRNA + 4 val2_tRNA + 6 val3_tRNA. tl_elo_b3637_2_rib2, no gene assigned.
- 308 EF-G.GTP + 16 EF-Tu.GTP.ala1-tRNA + 4 EF-Tu.GTP.ala2-tRNA + 44 EF-Tu.GTP.arg1-tRNA + 16 EF-Tu.GTP.asn1-tRNA + 8 EF-Tu.GTP.asp1-tRNA + 4 EF-Tu.GTP.cysT-tRNA + 4 EF-Tu.GTP.gln2-tRNA + 16 EF-Tu.GTP.glu1-tRNA + 20 EF-Tu.GTP.gly1-tRNA + 12 EF-Tu.GTP.hisR-tRNA + 8 EF-Tu.GTP.ile1-tRNA + 24 EF-Tu.GTP.leu1-tRNA + 28 EF-Tu.GTP.lys1-tRNA + 4 EF-Tu.GTP.met1-tRNA + 12 EF-Tu.GTP.phe1-tRNA + 8 EF-Tu.GTP.pro1-tRNA + 8 EF-Tu.GTP.ser1-tRNA + 8 EF-Tu.GTP.ser2-tRNA + 4 EF-Tu.GTP.serV-tRNA + 8 EF-Tu.GTP.thr1-tRNA + 8 EF-Tu.GTP.thr2-tRNA + 4 EF-Tu.GTP.thrU-tRNA + 4 EF-Tu.GTP.trpT-tRNA + 4 EF-Tu.GTP.tyr1-tRNA + 12 EF-Tu.GTP.val1-tRNA + 8 EF-Tu.GTP.val2-tRNA + 12 EF-Tu.GTP.val3-tRNA + 1540 mg2 + rib_ini_b3637_4 -> rib_70_elo1_b3637_4_cplx. tl_elo_b3637_4_rib1, no gene assigned.
- 304 H2O + rib_70_elo1_b3637_4_cplx -> 304 EF-G.GDP + 304 EF-Tu.GDP + 16 ala1_tRNA + 4 ala2_tRNA + 44 arg1_tRNA + 16 asn1_tRNA + 8 asp1_tRNA + 4 cysT_tRNA + 4 fmet_tRNA + 4 gln2_tRNA + 16 glu1_tRNA + 20 gly1_tRNA + 608 H+ + 12 hisR_tRNA + 8 ile1_tRNA + 24 leu1_tRNA + 28 lys1_tRNA + 4 met1_tRNA + 1540 mg2 + 12 phe1_tRNA + 608 Phosphate + 8 pro1_tRNA + rib_70_elo2_b3637_4_cplx + 8 ser1_tRNA + 8 ser2_tRNA + 4 serV_tRNA + 8 thr1_tRNA + 8 thr2_tRNA + 4 thrU_tRNA + 4 trpT_tRNA + 12 val1_tRNA + 8 val2_tRNA + 12 val3_tRNA. tl_elo_b3637_4_rib2, no gene assigned.